Biosynthesis of unsaturated fatty acids - Pseudomonas sp. UW4
KEGG pathway ppuu01040
Organism: Pseudomonas sp. UW4 (Prokaryotes > Bacteria > other Gammaproteobacteria > Pseudomonas)
Projected from a reference pathway through KEGG orthologs, so not all of it need apply to this organism.
Class: Metabolism > Lipid metabolism

Reactions
Palmitoyl-CoA => Hexadecanoic acid. Palmitoyl-CoA + H2O <=> CoA + Hexadecanoic acid (R01274, EC 3.1.2.2, 3.1.2.20, 3.1.2.-). Catalysed by acyl-CoA thioesterase I: PputUW4_01409; acyl-CoA thioesterase II: tesB (PputUW4_04730); acyl-CoA thioesterase: PputUW4_05366.
Stearoyl-CoA => Oleoyl-CoA. Stearoyl-CoA + 2 Ferrocytochrome b5 + Oxygen + 2 H+ <=> Oleoyl-CoA + 2 Ferricytochrome b5 + 2 H2O (R02222, EC 1.14.19.1). Catalysed by stearoyl-CoA desaturase (Delta-9 desaturase): PputUW4_00151.
Palmitoyl-CoA => Palmitoleoyl-CoA. Palmitoyl-CoA + 2 Ferrocytochrome b5 + Oxygen + 2 H+ <=> Palmitoleoyl-CoA + 2 Ferricytochrome b5 + 2 H2O (R12173, EC 1.14.19.1). Catalysed by stearoyl-CoA desaturase (Delta-9 desaturase): PputUW4_00151.
